One subsystem of EMBL GEMs Lactobacillus antri DSM 16041, a genome-scale metabolic model of Lactobacillus antri DSM 16041: 4 reactions and 1 gene.
The model file names no subsystems; reactions are grouped by the subsystem or pathway that their identifiers have in BiGG, VMH, KEGG or MetaCyc, so a group may be only a fragment of its pathway.

1. 4 carboxy 2 hydroxymuconate 6 semialdehyde dehydrogenase, EC 1.2.1.60
   H2O + NAD+ + 2-Hydroxy-5-carboxymethylmuconate-Semialdehyde -> 2 H+ + NADH + 5-Carboxymethyl-2-hydroxymuconate  (cytosol)

2. 5 carboxy 2 oxohept 3 enedioate decarboxylation
   H+ + 5-Carboxy-2-oxohept-3-enedioate -> CO2 + 2-Hydroxyhepta-2-4-dienedioate  (cytosol)

3. 2-hydroxyhepta-2,4-diene-1,7-dioate isomerase
   2-Hydroxyhepta-2-4-dienedioate <-> 2-Oxohept-3-ene-1,7-dioate  (cytosol)

4. 2-oxo-hept-3-ene-1,7-dioate hydratase, EC 4.2.1.-
   H2O + 2-Oxohept-3-ene-1,7-dioate -> 2,4-Dihydroxyhept-2-enedioate  (cytosol)
   Genes: WP_007124472.1

Subsystem: Tyrosine metabolism